A KEGG organism pathway
Organism: Cobetia amphilecti (Prokaryotes > Bacteria > other Gammaproteobacteria > Cobetia) (part 3 of 8)
Genes are placed on KEGG's reference pathway by orthology. The organism may not use every step.

[Reaction sequence 20]
Step 6: UDP-N-acetyl-3-(1-carboxyvinyl)-D-glucosamine <=> UDP-N-acetylmuramate. UDP-N-acetylmuramate + NAD+ <=> UDP-N-acetyl-3-(1-carboxyvinyl)-D-glucosamine + NADH + H+ (R03191, EC 1.3.1.98). Catalysed by UDP-N-acetylmuramate dehydrogenase: murB (LCW13_04525). Alternatively: UDP-N-acetylmuramate + NADP+ <=> UDP-N-acetyl-3-(1-carboxyvinyl)-D-glucosamine + NADPH + H+ (R03192, EC 1.3.1.98). Catalysed by UDP-N-acetylmuramate dehydrogenase: murB.

[Reaction sequence 21]
Step 1: Chorismate <=> Anthranilate. Chorismate + Ammonia <=> Anthranilate + Pyruvate + H2O (R00985, EC 4.1.3.27). Catalysed by anthranilate synthase component I: trpE (LCW13_03190); anthranilate synthase component II: LCW13_03195. Alternatively: Chorismate + L-Glutamine <=> Anthranilate + Pyruvate + L-Glutamate (R00986, EC 4.1.3.27). Catalysed by anthranilate synthase component I: trpE; anthranilate synthase component II: LCW13_03195.
Step 2: Anthranilate <=> N-(5-Phospho-D-ribosyl)anthranilate. N-(5-Phospho-D-ribosyl)anthranilate + Diphosphate <=> Anthranilate + 5-Phospho-alpha-D-ribose 1-diphosphate (R01073, EC 2.4.2.18). Catalysed by anthranilate phosphoribosyltransferase: trpD (LCW13_03200).
Step 3: N-(5-Phospho-D-ribosyl)anthranilate <=> 1-(2-Carboxyphenylamino)-1-deoxy-D-ribulose 5-phosphate (R03509, EC 5.3.1.24). Catalysed by phosphoribosylanthranilate isomerase: LCW13_05190.
Step 4: 1-(2-Carboxyphenylamino)-1-deoxy-D-ribulose 5-phosphate <=> Indoleglycerol phosphate. 1-(2-Carboxyphenylamino)-1-deoxy-D-ribulose 5-phosphate <=> Indoleglycerol phosphate + CO2 + H2O (R03508, EC 4.1.1.48). Catalysed by indole-3-glycerol phosphate synthase: trpC (LCW13_03205).
Step 5: Indoleglycerol phosphate <=> L-Tryptophan. L-Serine + Indoleglycerol phosphate <=> L-Tryptophan + D-Glyceraldehyde 3-phosphate + H2O (R02722, EC 4.2.1.20). Catalysed by tryptophan synthase alpha chain: trpA (LCW13_05260); tryptophan synthase beta chain: trpB (LCW13_05255).

[Reaction sequence 22]
Step 1: Uracil <=> 5,6-Dihydrouracil. 5,6-Dihydrouracil + NAD+ <=> Uracil + NADH + H+ (R00977, EC 1.3.1.1). Catalysed by dihydropyrimidine dehydrogenase (NAD+) subunit PreT: LCW13_02165; dihydropyrimidine dehydrogenase (NAD+) subunit PreA: preA (LCW13_02160).
Step 2: 5,6-Dihydrouracil <=> 3-Ureidopropionate. 5,6-Dihydrouracil + H2O <=> 3-Ureidopropionate (R02269, EC 3.5.2.2). Catalysed by dihydropyrimidinase: hydA (LCW13_02170).
Step 3: 3-Ureidopropionate <=> beta-Alanine. 3-Ureidopropionate + H2O <=> beta-Alanine + CO2 + Ammonia (R00905, EC 3.5.1.6). Catalysed by beta-ureidopropionase: LCW13_02175; beta-ureidopropionase / N-carbamoyl-L-amino-acid hydrolase: LCW13_07735, LCW13_09480.
Step 4: New starting compound: Thymine <=> (R)-5,6-Dihydrothymine. (R)-5,6-Dihydrothymine + NAD+ <=> Thymine + NADH + H+ (R11026, EC 1.3.1.1). Catalysed by dihydropyrimidine dehydrogenase (NAD+) subunit PreT: LCW13_02165; dihydropyrimidine dehydrogenase (NAD+) subunit PreA: preA.
Step 5: (R)-5,6-Dihydrothymine <=> (R)-3-Ureidoisobutyrate. (R)-5,6-Dihydrothymine + H2O <=> (R)-3-Ureidoisobutyrate (R03055, EC 3.5.2.2). Catalysed by dihydropyrimidinase: hydA.
Step 6: (R)-3-Ureidoisobutyrate <=> (R)-3-Amino-2-methylpropanoate. (R)-3-Ureidoisobutyrate + H2O <=> (R)-3-Amino-2-methylpropanoate + CO2 + Ammonia (R04666, EC 3.5.1.6). Catalysed by beta-ureidopropionase: LCW13_02175; beta-ureidopropionase / N-carbamoyl-L-amino-acid hydrolase: LCW13_07735, LCW13_09480.

[Reaction sequence 23]
Step 1: L-Aspartate <=> 4-Phospho-L-aspartate. Reaction R00480 (LCW13_15260), as in step 1 of reaction sequence 9.
Step 2: 4-Phospho-L-aspartate <=> L-Aspartate 4-semialdehyde. Reaction R02291 (asd), as in step 2 of reaction sequence 9.
Step 3: L-Aspartate 4-semialdehyde <=> L-Homoserine. L-Homoserine + NAD+ <=> L-Aspartate 4-semialdehyde + NADH + H+ (R01773, EC 1.1.1.3). Catalysed by homoserine dehydrogenase: LCW13_15890. Alternatively: L-Homoserine + NADP+ <=> L-Aspartate 4-semialdehyde + NADPH + H+ (R01775, EC 1.1.1.3). Catalysed by homoserine dehydrogenase: LCW13_15890.
Step 4: L-Homoserine <=> O-Phospho-L-homoserine. ATP + L-Homoserine <=> ADP + O-Phospho-L-homoserine (R01771, EC 2.7.1.39). Catalysed by homoserine kinase type II: LCW13_01175.
Step 5: O-Phospho-L-homoserine <=> L-Threonine. O-Phospho-L-homoserine + H2O <=> L-Threonine + Orthophosphate (R01466, EC 4.2.3.1). Catalysed by threonine synthase: thrC (LCW13_15885).

[Reaction sequence 24]
Step 1: UDP <=> dUDP. Reaction R02018 (LCW13_01865, LCW13_01860), as in step 7 of reaction sequence 16.
Step 2: dUDP <=> dUTP. Reaction R02331 (ndk), as in step 8 of reaction sequence 16.
Step 3: dUTP <=> dUMP. dUTP + H2O <=> dUMP + Diphosphate (R02100, EC 3.6.1.23). Catalysed by dUTP diphosphatase: dut (LCW13_15725).
Step 4: dUMP <=> dTMP. dUMP + 5,10-Methylenetetrahydrofolate <=> Dihydrofolate + dTMP (R02101, EC 2.1.1.45). Catalysed by thymidylate synthase: LCW13_13275.
Step 5: dTMP <=> dTDP. ATP + dTMP <=> ADP + dTDP (R02094, EC 2.7.4.9). Catalysed by dTMP kinase: tmk (LCW13_04600).
Step 6: dTDP <=> dTTP. ATP + dTDP <=> ADP + dTTP (R02093, EC 2.7.4.6). Catalysed by nucleoside-diphosphate kinase: ndk.

[Reaction sequence 25 (genes listed for only part of it)]
Step 1: AMP <=> IMP. Reaction R00181. No gene is listed for this step.
Step 2: IMP <=> Inosine. IMP + H2O <=> Inosine + Orthophosphate (R01126, EC 3.1.3.5, 3.1.3.-). Catalysed by 5'/3'-nucleotidase: surE (LCW13_13085); 5'-nucleotidase / UDP-sugar diphosphatase: ushA (LCW13_08395); GMP/IMP 5'-nucleotidase: yrfG (LCW13_12850).
Step 3: From the substrate of step 1: AMP <=> Adenosine. AMP + H2O <=> Adenosine + Orthophosphate (R00183, EC 3.1.3.5). Catalysed by 5'/3'-nucleotidase: surE; 5'-nucleotidase / UDP-sugar diphosphatase: ushA.
Step 4: Adenosine <=> Inosine. Adenosine + H2O <=> Inosine + Ammonia (R01560, EC 3.5.4.4). Catalysed by purine-nucleoside/S-methyl-5'-thioadenosine phosphorylase / adenosine deaminase: pgeF (LCW13_16170).
Step 5: Inosine <=> Hypoxanthine. Inosine + Orthophosphate <=> Hypoxanthine + alpha-D-Ribose 1-phosphate (R01863, EC 2.4.2.1). Catalysed by purine-nucleoside/S-methyl-5'-thioadenosine phosphorylase / adenosine deaminase: pgeF; purine/pyrimidine-nucleoside phosphorylase: LCW13_12460.
Step 6: Hypoxanthine <=> Xanthine. Hypoxanthine + NAD+ + H2O <=> Xanthine + NADH + H+ (R01768, EC 1.17.1.4). Catalysed by xanthine dehydrogenase small subunit: LCW13_08430; xanthine dehydrogenase large subunit: xdhB (LCW13_08425).
Step 7: Xanthine <=> Urate. Xanthine + NAD+ + H2O <=> Urate + NADH + H+ (R02103, EC 1.17.1.4). Catalysed by xanthine dehydrogenase small subunit: LCW13_08430; xanthine dehydrogenase large subunit: xdhB.

[Reaction sequence 26]
Step 1: IMP <=> Xanthosine 5'-phosphate. IMP + NAD+ + H2O <=> Xanthosine 5'-phosphate + NADH + H+ (R01130, EC 1.1.1.205). Catalysed by IMP dehydrogenase: guaB (LCW13_02065).
Step 2: Xanthosine 5'-phosphate <=> GMP. ATP + Xanthosine 5'-phosphate + Ammonia <=> AMP + Diphosphate + GMP (R01230, EC 6.3.5.2). Catalysed by GMP synthase (glutamine-hydrolysing): guaA (LCW13_02070). Alternatively: ATP + Xanthosine 5'-phosphate + L-Glutamine + H2O <=> AMP + Diphosphate + GMP + L-Glutamate (R01231, EC 6.3.5.2). Catalysed by GMP synthase (glutamine-hydrolysing): guaA.
Step 3: GMP <=> GDP. ATP + GMP <=> ADP + GDP (R00332, EC 2.7.4.8). Catalysed by guanylate kinase: gmk (LCW13_17030).
Step 4: GDP <=> GTP. ATP + GDP <=> ADP + GTP (R00330, EC 2.7.4.6). Catalysed by nucleoside-diphosphate kinase: ndk.

[Reaction sequence 27]
Step 1: UMP <=> UDP. ATP + UMP <=> ADP + UDP (R00158, EC 2.7.4.22). Catalysed by uridylate kinase: pyrH (LCW13_15580).
Step 2: UDP <=> UTP. ATP + UDP <=> ADP + UTP (R00156, EC 2.7.4.6). Catalysed by nucleoside-diphosphate kinase: ndk.
Step 3: UTP <=> CTP. ATP + UTP + Ammonia <=> ADP + Orthophosphate + CTP (R00571, EC 6.3.4.2). Catalysed by CTP synthase: LCW13_15305. Alternatively: ATP + UTP + L-Glutamine + H2O <=> ADP + Orthophosphate + CTP + L-Glutamate (R00573, EC 6.3.4.2). Catalysed by CTP synthase: LCW13_15305.
Step 4: CTP <=> CDP. ATP + CDP <=> ADP + CTP (R00570, EC 2.7.4.6). Catalysed by nucleoside-diphosphate kinase: ndk.

[Reaction sequence 28]
Step 1: L-Aspartate <=> 4-Phospho-L-aspartate. Reaction R00480 (LCW13_15260), as in step 1 of reaction sequence 9.
Step 2: 4-Phospho-L-aspartate <=> L-Aspartate 4-semialdehyde. Reaction R02291 (asd), as in step 2 of reaction sequence 9.
Step 3: L-Aspartate 4-semialdehyde <=> L-2,4-Diaminobutanoate. L-Glutamate + L-Aspartate 4-semialdehyde <=> 2-Oxoglutarate + L-2,4-Diaminobutanoate (R06977, EC 2.6.1.76). Catalysed by diaminobutyrate-2-oxoglutarate transaminase: ectB (LCW13_09075); L-2,4-diaminobutyrate transaminase: LCW13_13575.
Step 4: L-2,4-Diaminobutanoate <=> N(gamma)-Acetyldiaminobutyrate. L-2,4-Diaminobutanoate + Acetyl-CoA <=> N(gamma)-Acetyldiaminobutyrate + CoA (R06978, EC 2.3.1.178). Catalysed by L-2,4-diaminobutyric acid acetyltransferase: ectA (LCW13_09080).
Step 5: N(gamma)-Acetyldiaminobutyrate <=> Ectoine. N(gamma)-Acetyldiaminobutyrate <=> H2O + Ectoine (R06979, EC 4.2.1.108). Catalysed by L-ectoine synthase: LCW13_09070.

[Reaction sequence 29]
Step 1: Sedoheptulose 7-phosphate <=> D-glycero-beta-D-manno-Heptose 7-phosphate (R05645, EC 5.3.1.28). Catalysed by D-sedoheptulose 7-phosphate isomerase: LCW13_03685.
Step 2: D-glycero-beta-D-manno-Heptose 7-phosphate <=> D-glycero-beta-D-manno-Heptose 1,7-bisphosphate. ATP + D-glycero-beta-D-manno-Heptose 7-phosphate <=> ADP + D-glycero-beta-D-manno-Heptose 1,7-bisphosphate (R05646, EC 2.7.1.167). Catalysed by D-beta-D-heptose 7-phosphate kinase / D-beta-D-heptose 1-phosphate adenosyltransferase: hldE (LCW13_00085).
Step 3: D-glycero-beta-D-manno-Heptose 1,7-bisphosphate <=> D-glycero-beta-D-manno-Heptose 1-phosphate. D-glycero-beta-D-manno-Heptose 1,7-bisphosphate + H2O <=> D-glycero-beta-D-manno-Heptose 1-phosphate + Orthophosphate (R05647, EC 3.1.3.82). Catalysed by D-glycero-D-manno-heptose 1,7-bisphosphate phosphatase: gmhB (LCW13_00035).
Step 4: D-glycero-beta-D-manno-Heptose 1-phosphate <=> ADP-D-glycero-beta-D-manno-heptose. ATP + D-glycero-beta-D-manno-Heptose 1-phosphate <=> Diphosphate + ADP-D-glycero-beta-D-manno-heptose (R05644, EC 2.7.7.70). Catalysed by D-beta-D-heptose 7-phosphate kinase / D-beta-D-heptose 1-phosphate adenosyltransferase: hldE.
Step 5: ADP-D-glycero-beta-D-manno-heptose <=> ADP-L-glycero-beta-D-manno-heptose (R05176, EC 5.1.3.20). Catalysed by ADP-L-glycero-D-manno-heptose 6-epimerase: rfaD (LCW13_00050).

[Reaction sequence 30]
Step 1: L-Aspartate <=> Iminoaspartate. L-Aspartate + Oxygen <=> Iminoaspartate + Hydrogen peroxide (R00481, EC 1.4.3.16). Catalysed by L-aspartate oxidase: nadB (LCW13_12065).
Step 2: Iminoaspartate <=> Quinolinate. Quinolinate + 2 H2O + Orthophosphate <=> Iminoaspartate + Glycerone phosphate (R04292, EC 2.5.1.72). Catalysed by quinolinate synthase: nadA (LCW13_14820).
Step 3: Quinolinate <=> Nicotinate D-ribonucleotide. Nicotinate D-ribonucleotide + Diphosphate + CO2 <=> Quinolinate + 5-Phospho-alpha-D-ribose 1-diphosphate (R03348, EC 2.4.2.19). Catalysed by nicotinate-nucleotide pyrophosphorylase (carboxylating): nadC (LCW13_14735).
Step 4: Nicotinate D-ribonucleotide <=> Deamino-NAD+. ATP + Nicotinate D-ribonucleotide <=> Diphosphate + Deamino-NAD+ (R03005, EC 2.7.7.1, 2.7.7.18). Catalysed by nicotinate-nucleotide adenylyltransferase: nadD (LCW13_04245); bifunctional NMN adenylyltransferase/nudix hydrolase: LCW13_08760.
Step 5: Deamino-NAD+ <=> NAD+. ATP + Deamino-NAD+ + L-Glutamine + H2O <=> AMP + Diphosphate + NAD+ + L-Glutamate (R00257, EC 6.3.5.1). Catalysed by NAD+ synthase (glutamine-hydrolysing): LCW13_16185.

[Reaction sequence 31]
Step 1: L-Valine <=> 3-Methyl-2-oxobutanoic acid. Reaction R01214 (LCW13_01475, LCW13_10935), as in step 5 of reaction sequence 6.
Step 2: 3-Methyl-2-oxobutanoic acid <=> 2-Dehydropantoate. 5,10-Methylenetetrahydrofolate + 3-Methyl-2-oxobutanoic acid + H2O <=> Tetrahydrofolate + 2-Dehydropantoate (R01226, EC 2.1.2.11). Catalysed by 3-methyl-2-oxobutanoate hydroxymethyltransferase: panB (LCW13_00895).
Step 3: 2-Dehydropantoate <=> (R)-Pantoate. (R)-Pantoate + NADP+ <=> 2-Dehydropantoate + NADPH + H+ (R02472, EC 1.1.1.169). Catalysed by 2-dehydropantoate 2-reductase: LCW13_03890.
Step 4: New starting compound: L-Aspartate <=> beta-Alanine. L-Aspartate <=> beta-Alanine + CO2 (R00489, EC 4.1.1.11). Catalysed by aspartate 1-decarboxylase: LCW13_00885.
Step 5: (R)-Pantoate + beta-Alanine <=> Pantothenate. ATP + (R)-Pantoate + beta-Alanine <=> AMP + Diphosphate + Pantothenate (R02473, EC 6.3.2.1). Catalysed by pantoate--beta-alanine ligase: panC (LCW13_00890).

[Reaction sequence 32]
Step 1: Pantothenate <=> D-4'-Phosphopantothenate. ATP + Pantothenate <=> ADP + D-4'-Phosphopantothenate (R03018, EC 2.7.1.33). Catalysed by type III pantothenate kinase: LCW13_16690.
Step 2: D-4'-Phosphopantothenate <=> (R)-4'-Phosphopantothenoyl-L-cysteine. CTP + D-4'-Phosphopantothenate + L-Cysteine <=> CMP + Diphosphate + (R)-4'-Phosphopantothenoyl-L-cysteine (R04231, EC 6.3.2.5). Catalysed by phosphopantothenoylcysteine decarboxylase / phosphopantothenate---cysteine ligase: coaBC (LCW13_15720).
Step 3: (R)-4'-Phosphopantothenoyl-L-cysteine <=> Pantetheine 4'-phosphate. (R)-4'-Phosphopantothenoyl-L-cysteine <=> Pantetheine 4'-phosphate + CO2 (R03269, EC 4.1.1.36). Catalysed by phosphopantothenoylcysteine decarboxylase / phosphopantothenate---cysteine ligase: coaBC.
Step 4: Pantetheine 4'-phosphate <=> Dephospho-CoA. ATP + Pantetheine 4'-phosphate <=> Diphosphate + Dephospho-CoA (R03035, EC 2.7.7.3). Catalysed by pantetheine-phosphate adenylyltransferase: coaD (LCW13_15145).
Step 5: Dephospho-CoA <=> CoA. ATP + Dephospho-CoA <=> ADP + CoA (R00130, EC 2.7.1.24). Catalysed by dephospho-CoA kinase: coaE (LCW13_03815).

[Reaction sequence 33]
Step 1: Pimeloyl-[acyl-carrier protein] <=> 8-Amino-7-oxononanoate. Pimeloyl-[acyl-carrier protein] + L-Alanine <=> 8-Amino-7-oxononanoate + Acyl-carrier protein + CO2 (R10124, EC 2.3.1.47). Catalysed by 8-amino-7-oxononanoate synthase: LCW13_04080, LCW13_10800.
Step 2: New starting compound: Pimeloyl-CoA <=> 8-Amino-7-oxononanoate. Pimeloyl-CoA + L-Alanine <=> 8-Amino-7-oxononanoate + CoA + CO2 (R03210, EC 2.3.1.47). Catalysed by 8-amino-7-oxononanoate synthase: LCW13_04080, LCW13_10800.
Step 3: 8-Amino-7-oxononanoate <=> 7,8-Diaminononanoate. S-Adenosyl-L-methionine + 8-Amino-7-oxononanoate <=> S-Adenosyl-4-methylthio-2-oxobutanoate + 7,8-Diaminononanoate (R03231, EC 2.6.1.62). Catalysed by adenosylmethionine---8-amino-7-oxononanoate aminotransferase: bioA (LCW13_11840).
Step 4: 7,8-Diaminononanoate <=> Dethiobiotin. ATP + 7,8-Diaminononanoate + CO2 <=> ADP + Orthophosphate + Dethiobiotin (R03182, EC 6.3.3.3). Catalysed by dethiobiotin synthetase: bioD (LCW13_04065).
Step 5: Dethiobiotin <=> Biotin. Dethiobiotin + Sulfur donor + 2 S-Adenosyl-L-methionine + 2 e- + 2 H+ <=> Biotin + 2 L-Methionine + 2 5'-Deoxyadenosine (R01078, EC 2.8.1.6). Catalysed by biotin synthase: bioB (LCW13_04085).

[Reaction sequence 34]
Step 1: D-Galactonate <=> 2-Dehydro-3-deoxy-D-galactonate. D-Galactonate <=> 2-Dehydro-3-deoxy-D-galactonate + H2O (R03033, EC 4.2.1.6). Catalysed by galactonate dehydratase: LCW13_07065, dgoD (LCW13_09155).
Step 2: 2-Dehydro-3-deoxy-D-galactonate <=> 2-Dehydro-3-deoxy-6-phospho-D-galactonate. ATP + 2-Dehydro-3-deoxy-D-galactonate <=> ADP + 2-Dehydro-3-deoxy-6-phospho-D-galactonate (R03387, EC 2.7.1.58). Catalysed by 2-dehydro-3-deoxygalactonokinase: LCW13_09165.
Step 3: 2-Dehydro-3-deoxy-6-phospho-D-galactonate <=> D-Glyceraldehyde 3-phosphate. 2-Dehydro-3-deoxy-6-phospho-D-galactonate <=> Pyruvate + D-Glyceraldehyde 3-phosphate (R01064, EC 4.1.2.21). Catalysed by 2-dehydro-3-deoxyphosphogalactonate aldolase: LCW13_09170.
Step 4: D-Glyceraldehyde 3-phosphate <=> 3-Phospho-D-glyceroyl phosphate. Reaction R01061 (LCW13_04400, gap), as in step 6 of reaction sequence 8.
Step 5: 3-Phospho-D-glyceroyl phosphate <=> 3-Phospho-D-glycerate. Reaction R01512 (LCW13_16850), as in step 7 of reaction sequence 8.

[Reaction sequence 35]
Step 1: L-Arginine <=> N2-Succinyl-L-arginine. Succinyl-CoA + L-Arginine <=> CoA + N2-Succinyl-L-arginine (R00832, EC 2.3.1.109). Catalysed by arginine N-succinyltransferase: astA (LCW13_14310), LCW13_14315.
Step 2: N2-Succinyl-L-arginine <=> N2-Succinyl-L-ornithine. N2-Succinyl-L-arginine + 2 H2O <=> N2-Succinyl-L-ornithine + CO2 + 2 Ammonia (R04189, EC 3.5.3.23). Catalysed by succinylarginine dihydrolase: astB (LCW13_14300).
Step 3: N2-Succinyl-L-ornithine <=> N-Succinyl-L-glutamate 5-semialdehyde. N2-Succinyl-L-ornithine + 2-Oxoglutarate <=> N-Succinyl-L-glutamate 5-semialdehyde + L-Glutamate (R04217, EC 2.6.1.81). Catalysed by succinylornithine aminotransferase: LCW13_14320.
Step 4: N-Succinyl-L-glutamate 5-semialdehyde <=> N-Succinyl-L-glutamate. N-Succinyl-L-glutamate 5-semialdehyde + NAD+ + H2O <=> N-Succinyl-L-glutamate + NADH + H+ (R05049, EC 1.2.1.71). Catalysed by succinylglutamic semialdehyde dehydrogenase: astD (LCW13_14305).
Step 5: N-Succinyl-L-glutamate <=> L-Glutamate. N-Succinyl-L-glutamate + H2O <=> L-Glutamate + Succinate (R00411, EC 3.5.1.96). Catalysed by succinylglutamate desuccinylase: LCW13_14225.

[Reaction sequence 36]
Step 1: IMP <=> N6-(1,2-Dicarboxyethyl)-AMP. GTP + IMP + L-Aspartate <=> GDP + Orthophosphate + N6-(1,2-Dicarboxyethyl)-AMP (R01135, EC 6.3.4.4). Catalysed by adenylosuccinate synthase: LCW13_05480.
Step 2: N6-(1,2-Dicarboxyethyl)-AMP <=> AMP. N6-(1,2-Dicarboxyethyl)-AMP <=> Fumarate + AMP (R01083, EC 4.3.2.2). Catalysed by adenylosuccinate lyase: purB.
Step 3: AMP <=> ADP. ATP + AMP <=> 2 ADP (R00127, EC 2.7.4.3). Catalysed by adenylate kinase: adk (LCW13_14710).
Step 4: ADP <=> ATP. ATP + NDP <=> ADP + Nucleoside triphosphate (R00331, EC 2.7.4.6). Catalysed by nucleoside-diphosphate kinase: ndk.

[Reaction sequence 37]
Step 1: D-Ribulose 5-phosphate <=> D-Arabinose 5-phosphate. D-Arabinose 5-phosphate <=> D-Ribulose 5-phosphate (R01530, EC 5.3.1.13). Catalysed by arabinose-5-phosphate isomerase: LCW13_03570.
Step 2: D-Arabinose 5-phosphate <=> 3-Deoxy-D-manno-octulosonate 8-phosphate. 3-Deoxy-D-manno-octulosonate 8-phosphate + Orthophosphate <=> Phosphoenolpyruvate + D-Arabinose 5-phosphate + H2O (R03254, EC 2.5.1.55). Catalysed by 2-dehydro-3-deoxyphosphooctonate aldolase (KDO 8-P synthase): kdsA (LCW13_15300).
Step 3: 3-Deoxy-D-manno-octulosonate 8-phosphate <=> 3-Deoxy-D-manno-octulosonate. 3-Deoxy-D-manno-octulosonate 8-phosphate + H2O <=> 3-Deoxy-D-manno-octulosonate + Orthophosphate (R03350, EC 3.1.3.45). Catalysed by 3-deoxy-D-manno-octulosonate 8-phosphate phosphatase (KDO 8-P phosphatase): LCW13_03565.
Step 4: 3-Deoxy-D-manno-octulosonate <=> CMP-3-deoxy-D-manno-octulosonate. CTP + 3-Deoxy-D-manno-octulosonate <=> Diphosphate + CMP-3-deoxy-D-manno-octulosonate (R03351, EC 2.7.7.38). Catalysed by 3-deoxy-manno-octulosonate cytidylyltransferase (CMP-KDO synthetase): kdsB (LCW13_04515).

[Reaction sequence 38]
Step 1: beta-D-Glucose 6-phosphate <=> D-Glucono-1,5-lactone 6-phosphate. Reaction R02736 (zwf), as in step 1 of reaction sequence 5.
Step 2: D-Glucono-1,5-lactone 6-phosphate <=> 6-Phospho-D-gluconate. Reaction R02035 (pgl), as in step 2 of reaction sequence 5.
Step 3: 6-Phospho-D-gluconate <=> 2-Dehydro-3-deoxy-6-phospho-D-gluconate. 6-Phospho-D-gluconate <=> 2-Dehydro-3-deoxy-6-phospho-D-gluconate + H2O (R02036, EC 4.2.1.12). Catalysed by phosphogluconate dehydratase: edd (LCW13_13220).
Step 4: 2-Dehydro-3-deoxy-6-phospho-D-gluconate <=> D-Glyceraldehyde 3-phosphate + Pyruvate (R05605, EC 4.1.2.14). Catalysed by 2-dehydro-3-deoxyphosphogluconate aldolase / (4S)-4-hydroxy-2-oxoglutarate aldolase: LCW13_03885.

[Reaction sequence 39]
Step 1: Glycine + Lipoylprotein <=> [Protein]-S8-aminomethyldihydrolipoyllysine + CO2 (R03425, EC 1.4.4.2). Catalysed by glycine cleavage system P protein (glycine dehydrogenase): gcvP (LCW13_06275).
Step 2: [Protein]-S8-aminomethyldihydrolipoyllysine + Tetrahydrofolate <=> Dihydrolipoylprotein + 5,10-Methylenetetrahydrofolate + Ammonia (R04125, EC 2.1.2.10). Catalysed by glycine cleavage system T protein (aminomethyltransferase): gcvT (LCW13_06290), LCW13_07430.
Step 3: Dihydrolipoylprotein <=> Lipoylprotein. Dihydrolipoylprotein + NAD+ <=> Lipoylprotein + NADH + H+ (R03815, EC 1.8.1.4). Catalysed by dihydrolipoyl dehydrogenase: lpdA, LCW13_06195.
Step 4: From the substrate of step 2: Glycine + Tetrahydrofolate <=> Ammonia + 5,10-Methylenetetrahydrofolate. Glycine + Tetrahydrofolate + NAD+ <=> 5,10-Methylenetetrahydrofolate + Ammonia + CO2 + NADH + H+ (R01221, EC 1.4.1.27). Catalysed by glycine cleavage system P protein (glycine dehydrogenase): gcvP; dihydrolipoyl dehydrogenase: lpdA, LCW13_06195; glycine cleavage system T protein (aminomethyltransferase): gcvT, LCW13_07430; glycine cleavage system H protein: gcvH (LCW13_06280).

[Reaction sequence 40]
Step 1: 3-Methyl-2-oxobutanoic acid + Acetyl-CoA <=> alpha-Isopropylmalate. alpha-Isopropylmalate + CoA <=> Acetyl-CoA + 3-Methyl-2-oxobutanoic acid + H2O (R01213, EC 2.3.3.13). Catalysed by 2-isopropylmalate synthase: LCW13_12195.
Step 2: alpha-Isopropylmalate => (2R,3S)-3-Isopropylmalate. alpha-Isopropylmalate <=> 2-Isopropylmaleate + H2O (R03968, EC 4.2.1.33). Catalysed by 3-isopropylmalate/(R)-2-methylmalate dehydratase large subunit: leuC (LCW13_05160); 3-isopropylmalate/(R)-2-methylmalate dehydratase small subunit: leuD (LCW13_05165). Then: (2R,3S)-3-Isopropylmalate <=> 2-Isopropylmaleate + H2O (R04001, EC 4.2.1.33). Catalysed by 3-isopropylmalate/(R)-2-methylmalate dehydratase large subunit: leuC; 3-isopropylmalate/(R)-2-methylmalate dehydratase small subunit: leuD.
Step 3: (2R,3S)-3-Isopropylmalate <=> 4-Methyl-2-oxopentanoate. (2R,3S)-3-Isopropylmalate + NAD+ <=> (2S)-2-Isopropyl-3-oxosuccinate + NADH + H+ (R04426, EC 1.1.1.85). Catalysed by 3-isopropylmalate dehydrogenase: leuB (LCW13_05170). Then: 4-Methyl-2-oxopentanoate + CO2 <=> (2S)-2-Isopropyl-3-oxosuccinate (R01652). Non-enzymatic.

[Reaction sequence 41 (genes listed for only part of it)]
Step 1: Acetyl-CoA <=> Malonyl-CoA. ATP + Acetyl-CoA + HCO3- <=> ADP + Orthophosphate + Malonyl-CoA (R00742, EC 6.4.1.2). Catalysed by acetyl-CoA carboxylase, biotin carboxylase subunit: accC (LCW13_04160); acetyl-CoA carboxylase carboxyl transferase subunit alpha: accA (LCW13_15510); acetyl-CoA carboxylase carboxyl transferase subunit beta: accD (LCW13_05195); acetyl-CoA carboxylase biotin carboxyl carrier protein: accB (LCW13_04165).
Step 2: Malonyl-CoA <=> Malonyl-[acyl-carrier protein]. Malonyl-CoA + Acyl-carrier protein <=> CoA + Malonyl-[acyl-carrier protein] (R01626, EC 2.3.1.39). Catalysed by [acyl-carrier-protein] S-malonyltransferase: fabD (LCW13_04570).
Step 3: From the substrate of step 1: Acetyl-CoA <=> Acetyl-[acyl-carrier protein]. Reaction R01624. No gene is listed for this step.
Step 4: Acetyl-[acyl-carrier protein] + Malonyl-[acyl-carrier protein] <=> Acetoacetyl-[acp]. Reaction R04355 (LCW13_13500, fabB, fabF, LCW13_13515), as in step 1 of reaction sequence 1.
Alternative to steps 3-4: Acetyl-CoA + Malonyl-[acyl-carrier protein] <=> Acetoacetyl-[acp]. Acetyl-CoA + Malonyl-[acyl-carrier protein] <=> Acetoacetyl-[acp] + CoA + CO2 (R10707, EC 2.3.1.180). Catalysed by acetoacetyl-[acyl-carrier protein] synthase: LCW13_15140.

[Reaction sequence 42]
Step 1: D-Glucose 1-phosphate <=> dTDP-glucose. dTTP + D-Glucose 1-phosphate <=> Diphosphate + dTDP-glucose (R02328, EC 2.7.7.24). Catalysed by glucose-1-phosphate thymidylyltransferase: rfbA (LCW13_10650).
Step 2: dTDP-glucose <=> dTDP-4-oxo-6-deoxy-D-glucose. dTDP-glucose <=> dTDP-4-oxo-6-deoxy-D-glucose + H2O (R06513, EC 4.2.1.46). Catalysed by dTDP-glucose 4,6-dehydratase: rfbB (LCW13_10660).
Step 3: dTDP-4-oxo-6-deoxy-D-glucose <=> dTDP-4-dehydro-beta-L-rhamnose (R06514, EC 5.1.3.13). Catalysed by dTDP-4-dehydrorhamnose 3,5-epimerase: rfbC (LCW13_10645).
Step 4: dTDP-4-dehydro-beta-L-rhamnose <=> dTDP-L-rhamnose. dTDP-L-rhamnose + NADP+ <=> dTDP-4-dehydro-beta-L-rhamnose + NADPH + H+ (R02777, EC 1.1.1.133). Catalysed by dTDP-4-dehydrorhamnose reductase: rfbD (LCW13_10655), LCW13_16445.

[Reaction sequence 43]
Step 1: Octanoyl-[acp] <=> [Lipoyl-carrier protein E2]-N6-octanoyl-L-lysine. Octanoyl-[acp] + Lipoyl-carrier protein E2 <=> [Lipoyl-carrier protein E2]-N6-octanoyl-L-lysine + Acyl-carrier protein (R12427, EC 2.3.1.181). Catalysed by lipoyl(octanoyl) transferase: lipB (LCW13_04290).
Step 2: [Lipoyl-carrier protein E2]-N6-octanoyl-L-lysine <=> Enzyme N6-(dihydrolipoyl)lysine. [Lipoyl-carrier protein E2]-N6-octanoyl-L-lysine + [Fe-S] cluster scaffold protein carrying a [4Fe-4S]2+ cluster + 2 S-Adenosyl-L-methionine + 2 Reduced [2Fe-2S] ferredoxin + 8 H+ <=> Enzyme N6-(dihydrolipoyl)lysine + [Fe-S] cluster scaffold protein + 2 Hydrogen sulfide + 4 Fe2+ + 2 L-Methionine + 2 5'-Deoxyadenosine + 2 Oxidized [2Fe-2S] ferredoxin (R12423, EC 2.8.1.8). Catalysed by lipoyl synthase: lipA (LCW13_04295).
Step 3: From the substrate of step 1: Octanoyl-[acp] <=> [Glycine cleavage system H]-N6-octanoyl-L-lysine. Octanoyl-[acp] + Glycine cleavage system H <=> [Glycine cleavage system H]-N6-octanoyl-L-lysine + Acyl-carrier protein (R12428, EC 2.3.1.181). Catalysed by lipoyl(octanoyl) transferase: lipB.
Step 4: [Glycine cleavage system H]-N6-octanoyl-L-lysine <=> Dihydrolipoylprotein. [Glycine cleavage system H]-N6-octanoyl-L-lysine + [Fe-S] cluster scaffold protein carrying a [4Fe-4S]2+ cluster + 2 S-Adenosyl-L-methionine + 2 Reduced [2Fe-2S] ferredoxin + 8 H+ <=> Dihydrolipoylprotein + [Fe-S] cluster scaffold protein + 2 Hydrogen sulfide + 4 Fe2+ + 2 L-Methionine + 2 5'-Deoxyadenosine + 2 Oxidized [2Fe-2S] ferredoxin (R12424, EC 2.8.1.8). Catalysed by lipoyl synthase: lipA.

[Reaction sequence 44]
Step 1: GMP <=> Guanosine. GMP + H2O <=> Guanosine + Orthophosphate (R01227, EC 3.1.3.5, 3.1.3.-). Catalysed by 5'/3'-nucleotidase: surE; 5'-nucleotidase / UDP-sugar diphosphatase: ushA; GMP/IMP 5'-nucleotidase: yrfG.
Step 2: Guanosine <=> Guanine. Guanosine + Orthophosphate <=> Guanine + alpha-D-Ribose 1-phosphate (R02147, EC 2.4.2.1). Catalysed by purine-nucleoside/S-methyl-5'-thioadenosine phosphorylase / adenosine deaminase: pgeF; purine/pyrimidine-nucleoside phosphorylase: LCW13_12460.
Step 3: Guanine <=> Xanthine. Guanine + H2O <=> Xanthine + Ammonia (R01676, EC 3.5.4.3). Catalysed by guanine deaminase: guaD (LCW13_08415).
Step 4: Xanthine <=> Urate. Reaction R02103 (LCW13_08430, xdhB), as in step 7 of reaction sequence 25.

[Reaction sequence 45]
Step 1: Ectoine <=> N(alpha)-Acetyl-L-2,4-diaminobutyrate. Ectoine + H2O <=> N(alpha)-Acetyl-L-2,4-diaminobutyrate (R09800, EC 3.5.4.44). Catalysed by ectoine hydrolase: doeA (LCW13_14030).
Step 2: N(alpha)-Acetyl-L-2,4-diaminobutyrate <=> L-2,4-Diaminobutanoate. N(alpha)-Acetyl-L-2,4-diaminobutyrate + H2O <=> L-2,4-Diaminobutanoate + Acetate (R09801, EC 3.5.1.125). Catalysed by N2-acetyl-L-2,4-diaminobutanoate deacetylase: doeB (LCW13_14025).
Step 3: L-2,4-Diaminobutanoate <=> L-Aspartate 4-semialdehyde. Reaction R06977 (ectB, LCW13_13575), as in step 3 of reaction sequence 28.
Step 4: L-Aspartate 4-semialdehyde <=> L-Aspartate. L-Aspartate 4-semialdehyde + NAD+ + H2O <=> L-Aspartate + NADH + H+ (R09805, EC 1.2.1.-). Catalysed by aspartate-semialdehyde dehydrogenase: LCW13_13580.

[Reaction sequence 46]
Step 1: 5-(2-Hydroxyethyl)-4-methylthiazole <=> 4-Methyl-5-(2-phosphooxyethyl)thiazole. ATP + 5-(2-Hydroxyethyl)-4-methylthiazole <=> ADP + 4-Methyl-5-(2-phosphooxyethyl)thiazole (R04448, EC 2.7.1.50). Catalysed by hydroxyethylthiazole kinase: thiM (LCW13_11380).
Step 2: New starting compound: 4-Amino-5-hydroxymethyl-2-methylpyrimidine <=> 4-Amino-2-methyl-5-(phosphooxymethyl)pyrimidine. ATP + 4-Amino-5-hydroxymethyl-2-methylpyrimidine <=> ADP + 4-Amino-2-methyl-5-(phosphooxymethyl)pyrimidine (R03471, EC 2.7.1.49). Catalysed by hydroxymethylpyrimidine/phosphomethylpyrimidine kinase: thiD (LCW13_00565), LCW13_17305.
Step 3: 4-Amino-2-methyl-5-(phosphooxymethyl)pyrimidine <=> 4-Amino-5-hydroxymethyl-2-methylpyrimidine diphosphate. ATP + 4-Amino-2-methyl-5-(phosphooxymethyl)pyrimidine <=> ADP + 4-Amino-5-hydroxymethyl-2-methylpyrimidine diphosphate (R04509, EC 2.7.4.7). Catalysed by hydroxymethylpyrimidine/phosphomethylpyrimidine kinase: thiD, LCW13_17305.
Step 4: 4-Amino-5-hydroxymethyl-2-methylpyrimidine diphosphate + 4-Methyl-5-(2-phosphooxyethyl)thiazole <=> Thiamin monophosphate. 4-Amino-5-hydroxymethyl-2-methylpyrimidine diphosphate + 4-Methyl-5-(2-phosphooxyethyl)thiazole <=> Diphosphate + Thiamin monophosphate (R03223, EC 2.5.1.3). Catalysed by thiamine-phosphate pyrophosphorylase: thiE (LCW13_11385).

[Reaction sequence 47]
Step 1: 1,6-Anhydro-N-acetyl-beta-muramate <=> N-Acetylmuramic acid 6-phosphate. ATP + 1,6-Anhydro-N-acetyl-beta-muramate + H2O <=> ADP + N-Acetylmuramic acid 6-phosphate (R12755, EC 2.7.1.170). Catalysed by anhydro-N-acetylmuramic acid kinase: LCW13_00990.
Step 2: N-Acetylmuramic acid 6-phosphate <=> N-Acetylmuramate. N-Acetylmuramic acid 6-phosphate + H2O <=> N-Acetylmuramate + Orthophosphate (R11785, EC 3.1.3.105). Catalysed by N-acetyl-D-muramate 6-phosphate phosphatase: LCW13_08850.
Step 3: N-Acetylmuramate <=> N-Acetylmuramic acid alpha-1-phosphate. N-Acetylmuramate + ATP <=> N-Acetylmuramic acid alpha-1-phosphate + ADP (R11024, EC 2.7.1.221). Catalysed by N-acetylmuramate 1-kinase: LCW13_15065.
Step 4: N-Acetylmuramic acid alpha-1-phosphate <=> UDP-N-acetylmuramate. N-Acetylmuramic acid alpha-1-phosphate + UTP <=> UDP-N-acetylmuramate + Diphosphate (R11025, EC 2.7.7.99). Catalysed by N-acetyl-alpha-D-muramate 1-phosphate uridylyltransferase: LCW13_15070.

[Reaction sequence 48]
Step 1: 3-Phospho-D-glycerate <=> 3-Phosphonooxypyruvate. 3-Phospho-D-glycerate + NAD+ <=> 3-Phosphonooxypyruvate + NADH + H+ (R01513, EC 1.1.1.95). Catalysed by D-3-phosphoglycerate dehydrogenase / 2-oxoglutarate reductase: serA (LCW13_00230).
Step 2: 3-Phosphonooxypyruvate <=> O-Phospho-L-serine. O-Phospho-L-serine + 2-Oxoglutarate <=> 3-Phosphonooxypyruvate + L-Glutamate (R04173, EC 2.6.1.52). Catalysed by phosphoserine aminotransferase: serC.
Step 3: O-Phospho-L-serine <=> L-Serine. O-Phospho-L-serine + H2O <=> L-Serine + Orthophosphate (R00582, EC 3.1.3.3). Catalysed by phosphoserine phosphatase: serB (LCW13_05370).

This pathway is Metabolic pathways - Cobetia amphilecti.
KEGG pathway camh01100
